One subsystem of iCHO_K1_published (KontoravdiLab/Bilevel-strain-design), a genome-scale metabolic model of an organism or community that the file does not name: 56 reactions and 19 genes.

1. beta-galactoside alpha-2,3-sialyltransferase (core 2)
   CMP-N-acetyl-beta-neuraminate(2-) + Core 2 -> CMP + proton + keratan sulfate II biosynthesis, precursor 1  (golgi apparatus)
   Genes: 100689440 or 100754088 or 100767717

2. beta-N-acetylglucosaminylglycopeptide beta-1,4-galactosyltransferase, Golgi
   keratan sulfate II biosynthesis, precursor 1 + UDP-D-galactose(2-) -> proton + keratan sulfate II biosynthesis, precursor 2 + UDP  (golgi apparatus)
   Genes: 100689347 or 100689430 or 100689346 or 100689434

3. N-acetyllactosaminide beta-1,3-N-acetylglucosaminyltransferase, Golgi apparatus
   keratan sulfate II biosynthesis, precursor 2 + UDP-N-acetyl-alpha-D-glucosamine(2-) -> proton + keratan sulfate II biosynthesis, precursor 3 + UDP  (golgi apparatus)
   Genes: 100766691 or 100769077 or 100762253 or 100760456 or 100751193 or 100773213 or 103161689 or 103160327

4. beta-N-acetylglucosaminylglycopeptide beta-1,4-galactosyltransferase, Golgi
   keratan sulfate II biosynthesis, precursor 3 + UDP-D-galactose(2-) -> proton + keratan sulfate II biosynthesis, precursor 4 + UDP  (golgi apparatus)
   Genes: 100689347 or 100689430 or 100689346 or 100689434

5. N-acetyllactosaminide beta-1,3-N-acetylglucosaminyltransferase, Golgi apparatus
   keratan sulfate II biosynthesis, precursor 4 + UDP-N-acetyl-alpha-D-glucosamine(2-) -> proton + keratan sulfate II biosynthesis, precursor 5 + UDP  (golgi apparatus)
   Genes: 100766691 or 100769077 or 100762253 or 100760456 or 100751193 or 100773213 or 103161689 or 103160327

6. galactose/N-acetylglucosamine 6-O-sulfotransferase, Golgi apparatus
   keratan sulfate II biosynthesis, precursor 5 + 3'-Phosphoadenosine 5'-phosphosulfate; (2R,3S,4R,5R)-5-(6-amino-9H-purin-9-yl)-4-hydroxy-2-({[(sulfonatooxy)phosphinato]oxy}methyl)oxolan-3-yl phosphate -> proton + keratan sulfate II biosynthesis, precursor 6 + adenosine 3',5'-bismonophosphate(4-)  (golgi apparatus)
   Genes: 100767419 or 100759418 or 100770004 or 100770004

7. beta-N-acetylglucosaminylglycopeptide beta-1,4-galactosyltransferase, Golgi
   keratan sulfate II biosynthesis, precursor 6 + UDP-D-galactose(2-) -> proton + keratan sulfate II biosynthesis, precursor 7 + UDP  (golgi apparatus)
   Genes: 100689347 or 100689430 or 100689346 or 100689434

8. N-acetyllactosaminide beta-1,3-N-acetylglucosaminyltransferase, Golgi apparatus
   keratan sulfate II biosynthesis, precursor 7 + UDP-N-acetyl-alpha-D-glucosamine(2-) -> proton + keratan sulfate II biosynthesis, precursor 8 + UDP  (golgi apparatus)
   Genes: 100766691 or 100769077 or 100762253 or 100760456 or 100751193 or 100773213 or 103161689 or 103160327

9. galactose/N-acetylglucosamine 6-O-sulfotransferase, Golgi apparatus
   keratan sulfate II biosynthesis, precursor 8 + 3'-Phosphoadenosine 5'-phosphosulfate; (2R,3S,4R,5R)-5-(6-amino-9H-purin-9-yl)-4-hydroxy-2-({[(sulfonatooxy)phosphinato]oxy}methyl)oxolan-3-yl phosphate -> proton + keratan sulfate II biosynthesis, precursor 9 + adenosine 3',5'-bismonophosphate(4-)  (golgi apparatus)
   Genes: 100767419 or 100759418 or 100770004 or 100770004

10. beta-N-acetylglucosaminylglycopeptide beta-1,4-galactosyltransferase, Golgi
   keratan sulfate II biosynthesis, precursor 9 + UDP-D-galactose(2-) -> proton + keratan sulfate II biosynthesis, precursor 10 + UDP  (golgi apparatus)
   Genes: 100689347 or 100689430 or 100689346 or 100689434

11. beta-N-acetylglucosaminylglycopeptide beta-1,4-galactosyltransferase, Golgi
   Core 4 + 2 UDP-D-galactose(2-) -> 2 proton + keratan sulfate II biosynthesis, precursor 1 + 2 UDP  (golgi apparatus)
   Genes: 100689347 or 100689430 or 100689346 or 100689434

12. beta-galactoside alpha-2,3-sialyltransferase
   CMP-N-acetyl-beta-neuraminate(2-) + keratan sulfate II biosynthesis, precursor 1 -> CMP + proton + keratan sulfate II boisynthesis, precursor 2  (golgi apparatus)
   Genes: 100689440 or 100754088 or 100767717

13. N-acetyllactosaminide beta-1,3-N-acetylglucosaminyltransferase, Golgi apparatus
   keratan sulfate II boisynthesis, precursor 2 + UDP-N-acetyl-alpha-D-glucosamine(2-) -> proton + keratan sulfate II biosynthesis, precursor 3 + UDP  (golgi apparatus)
   Genes: 100766691 or 100769077 or 100762253 or 100760456 or 100751193 or 100773213 or 103161689 or 103160327

14. beta-N-acetylglucosaminylglycopeptide beta-1,4-galactosyltransferase, Golgi
   keratan sulfate II biosynthesis, precursor 3 + UDP-D-galactose(2-) -> proton + keratan sulfate II biosynthesis, precursor 4 + UDP  (golgi apparatus)
   Genes: 100689347 or 100689430 or 100689346 or 100689434

15. N-acetyllactosaminide beta-1,3-N-acetylglucosaminyltransferase, Golgi apparatus
   keratan sulfate II biosynthesis, precursor 4 + UDP-N-acetyl-alpha-D-glucosamine(2-) -> proton + keratan sulfate II biosynthesis, precursor 5 + UDP  (golgi apparatus)
   Genes: 100766691 or 100769077 or 100762253 or 100760456 or 100751193 or 100773213 or 103161689 or 103160327

16. galactose/N-acetylglucosamine 6-O-sulfotransferase, Golgi apparatus
   keratan sulfate II biosynthesis, precursor 5 + 3'-Phosphoadenosine 5'-phosphosulfate; (2R,3S,4R,5R)-5-(6-amino-9H-purin-9-yl)-4-hydroxy-2-({[(sulfonatooxy)phosphinato]oxy}methyl)oxolan-3-yl phosphate -> proton + keratan sulfate II biosynthesis, precursor 6 + adenosine 3',5'-bismonophosphate(4-)  (golgi apparatus)
   Genes: 100767419 or 100759418 or 100770004 or 100770004

17. beta-N-acetylglucosaminylglycopeptide beta-1,4-galactosyltransferase, Golgi
   keratan sulfate II biosynthesis, precursor 6 + UDP-D-galactose(2-) -> proton + keratan sulfate II biosynthesis, precursor 7 + UDP  (golgi apparatus)
   Genes: 100689347 or 100689430 or 100689346 or 100689434

18. N-acetyllactosaminide beta-1,3-N-acetylglucosaminyltransferase, Golgi apparatus
   keratan sulfate II biosynthesis, precursor 7 + UDP-N-acetyl-alpha-D-glucosamine(2-) -> proton + keratan sulfate II biosynthesis, precursor 8 + UDP  (golgi apparatus)
   Genes: 100766691 or 100769077 or 100762253 or 100760456 or 100751193 or 100773213 or 103161689 or 103160327

19. galactose/N-acetylglucosamine 6-O-sulfotransferase, Golgi apparatus
   keratan sulfate II biosynthesis, precursor 8 + 3'-Phosphoadenosine 5'-phosphosulfate; (2R,3S,4R,5R)-5-(6-amino-9H-purin-9-yl)-4-hydroxy-2-({[(sulfonatooxy)phosphinato]oxy}methyl)oxolan-3-yl phosphate -> proton + keratan sulfate II biosynthesis, precursor 9 + adenosine 3',5'-bismonophosphate(4-)  (golgi apparatus)
   Genes: 100767419 or 100759418 or 100770004 or 100770004

20. beta-N-acetylglucosaminylglycopeptide beta-1,4-galactosyltransferase, Golgi
   keratan sulfate II biosynthesis, precursor 9 + UDP-D-galactose(2-) -> proton + keratan sulfate II biosynthesis, precursor 10 + UDP  (golgi apparatus)
   Genes: 100689347 or 100689430 or 100689346 or 100689434

21. beta-galactoside alpha-2,3-sialyltransferase (complex N-glycan)
   CMP-N-acetyl-beta-neuraminate(2-) + {[galactosyl-(1,4)-N-Acetyl-glucosaminyl-(1,2)-mannosyl-(1,3)-],[N-acetyl-glucosaminyl-(1,2)-mannosyl-(1,6)-]mannosyl-(1,4)-N-acetyl-glucosaminyl-(1,4)-[fucosyl-(1,6)]-N-acetyl-glucosaminyl}asparagine -> CMP + proton + keratan sulfate I biosynthesis, precursor 1  (golgi apparatus)
   Genes: 100689187

22. N-acetyllactosaminide beta-1,3-N-acetylglucosaminyltransferase, Golgi apparatus
   keratan sulfate I biosynthesis, precursor 1 + UDP-N-acetyl-alpha-D-glucosamine(2-) -> proton + keratan sulfate I biosynthesis, precursor 2 + UDP  (golgi apparatus)
   Genes: 100766691 or 100769077 or 100762253 or 100760456 or 100751193 or 100773213 or 103161689 or 103160327

23. beta-N-acetylglucosaminylglycopeptide beta-1,4-galactosyltransferase, Golgi
   keratan sulfate I biosynthesis, precursor 2 + UDP-D-galactose(2-) -> proton + keratan sulfate I biosynthesis, precursor 3 + UDP  (golgi apparatus)
   Genes: 100689347 or 100689430 or 100689346 or 100689434

24. N-acetyllactosaminide beta-1,3-N-acetylglucosaminyltransferase, Golgi apparatus
   keratan sulfate I biosynthesis, precursor 3 + UDP-N-acetyl-alpha-D-glucosamine(2-) -> proton + keratan sulfate I biosynthesis, precursor 4 + UDP  (golgi apparatus)
   Genes: 100766691 or 100769077 or 100762253 or 100760456 or 100751193 or 100773213 or 103161689 or 103160327

25. galactose/N-acetylglucosamine 6-O-sulfotransferase, Golgi apparatus
   keratan sulfate I biosynthesis, precursor 4 + 3'-Phosphoadenosine 5'-phosphosulfate; (2R,3S,4R,5R)-5-(6-amino-9H-purin-9-yl)-4-hydroxy-2-({[(sulfonatooxy)phosphinato]oxy}methyl)oxolan-3-yl phosphate -> proton + keratan sulfate I biosynthesis, precursor 5 + adenosine 3',5'-bismonophosphate(4-)  (golgi apparatus)
   Genes: 100767419 or 100759418 or 100770004 or 100770004

26. beta-N-acetylglucosaminylglycopeptide beta-1,4-galactosyltransferase, Golgi
   keratan sulfate I biosynthesis, precursor 5 + UDP-D-galactose(2-) -> proton + keratan sulfate I biosynthesis, precursor 6 + UDP  (golgi apparatus)
   Genes: 100689347 or 100689430 or 100689346 or 100689434

27. N-acetyllactosaminide beta-1,3-N-acetylglucosaminyltransferase, Golgi apparatus
   keratan sulfate I biosynthesis, precursor 6 + UDP-N-acetyl-alpha-D-glucosamine(2-) -> proton + keratan sulfate I biosynthesis, precursor 7 + UDP  (golgi apparatus)
   Genes: 100766691 or 100769077 or 100762253 or 100760456 or 100751193 or 100773213 or 103161689 or 103160327

28. galactose/N-acetylglucosamine 6-O-sulfotransferase, Golgi apparatus
   keratan sulfate I biosynthesis, precursor 7 + 3'-Phosphoadenosine 5'-phosphosulfate; (2R,3S,4R,5R)-5-(6-amino-9H-purin-9-yl)-4-hydroxy-2-({[(sulfonatooxy)phosphinato]oxy}methyl)oxolan-3-yl phosphate -> proton + keratan sulfate I biosynthesis, precursor 8 + adenosine 3',5'-bismonophosphate(4-)  (golgi apparatus)
   Genes: 100767419 or 100759418 or 100770004 or 100770004

29. beta-N-acetylglucosaminylglycopeptide beta-1,4-galactosyltransferase, Golgi
   keratan sulfate I biosynthesis, precursor 8 + UDP-D-galactose(2-) -> proton + keratan sulfate I biosynthesis, precursor 9 + UDP  (golgi apparatus)
   Genes: 100689347 or 100689430 or 100689346 or 100689434

30. N-acetyllactosaminide beta-1,3-N-acetylglucosaminyltransferase, Golgi apparatus
   keratan sulfate I biosynthesis, precursor 9 + UDP-N-acetyl-alpha-D-glucosamine(2-) -> proton + keratan sulfate I biosynthesis, precursor 10 + UDP  (golgi apparatus)
   Genes: 100766691 or 100769077 or 100762253 or 100760456 or 100751193 or 100773213 or 103161689 or 103160327

31. galactose/N-acetylglucosamine 6-O-sulfotransferase, Golgi apparatus
   keratan sulfate I biosynthesis, precursor 10 + 3'-Phosphoadenosine 5'-phosphosulfate; (2R,3S,4R,5R)-5-(6-amino-9H-purin-9-yl)-4-hydroxy-2-({[(sulfonatooxy)phosphinato]oxy}methyl)oxolan-3-yl phosphate -> proton + keratan sulfate I biosynthesis, precursor 11 + adenosine 3',5'-bismonophosphate(4-)  (golgi apparatus)
   Genes: 100767419 or 100759418 or 100770004 or 100770004

32. beta-N-acetylglucosaminylglycopeptide beta-1,4-galactosyltransferase, Golgi
   keratan sulfate I biosynthesis, precursor 11 + UDP-D-galactose(2-) -> proton + keratan sulfate I biosynthesis, precursor 12 + UDP  (golgi apparatus)
   Genes: 100689347 or 100689430 or 100689346 or 100689434

33. N-acetyllactosaminide beta-1,3-N-acetylglucosaminyltransferase, Golgi apparatus
   keratan sulfate I biosynthesis, precursor 12 + UDP-N-acetyl-alpha-D-glucosamine(2-) -> proton + keratan sulfate I biosynthesis, precursor 13 + UDP  (golgi apparatus)
   Genes: 100766691 or 100769077 or 100762253 or 100760456 or 100751193 or 100773213 or 103161689 or 103160327

34. galactose/N-acetylglucosamine 6-O-sulfotransferase, Golgi apparatus
   keratan sulfate I biosynthesis, precursor 13 + 3'-Phosphoadenosine 5'-phosphosulfate; (2R,3S,4R,5R)-5-(6-amino-9H-purin-9-yl)-4-hydroxy-2-({[(sulfonatooxy)phosphinato]oxy}methyl)oxolan-3-yl phosphate -> proton + keratan sulfate I biosynthesis, precursor 14 + adenosine 3',5'-bismonophosphate(4-)  (golgi apparatus)
   Genes: 100767419 or 100759418 or 100770004 or 100770004

35. beta-N-acetylglucosaminylglycopeptide beta-1,4-galactosyltransferase, Golgi
   keratan sulfate I biosynthesis, precursor 14 + UDP-D-galactose(2-) -> proton + keratan sulfate I biosynthesis, precursor 15 + UDP  (golgi apparatus)
   Genes: 100689347 or 100689430 or 100689346 or 100689434

36. N-acetyllactosaminide beta-1,3-N-acetylglucosaminyltransferase, Golgi apparatus
   keratan sulfate I biosynthesis, precursor 15 + UDP-N-acetyl-alpha-D-glucosamine(2-) -> proton + keratan sulfate I biosynthesis, precursor 16 + UDP  (golgi apparatus)
   Genes: 100766691 or 100769077 or 100762253 or 100760456 or 100751193 or 100773213 or 103161689 or 103160327

37. galactose/N-acetylglucosamine 6-O-sulfotransferase, Golgi apparatus
   keratan sulfate I biosynthesis, precursor 16 + 3'-Phosphoadenosine 5'-phosphosulfate; (2R,3S,4R,5R)-5-(6-amino-9H-purin-9-yl)-4-hydroxy-2-({[(sulfonatooxy)phosphinato]oxy}methyl)oxolan-3-yl phosphate -> proton + keratan sulfate I biosynthesis, precursor 17 + adenosine 3',5'-bismonophosphate(4-)  (golgi apparatus)
   Genes: 100767419 or 100759418 or 100770004 or 100770004

38. beta-N-acetylglucosaminylglycopeptide beta-1,4-galactosyltransferase, Golgi
   keratan sulfate I biosynthesis, precursor 17 + UDP-D-galactose(2-) -> proton + keratan sulfate I biosynthesis, precursor 18 + UDP  (golgi apparatus)
   Genes: 100689347 or 100689430 or 100689346 or 100689434

39. N-acetyllactosaminide beta-1,3-N-acetylglucosaminyltransferase, Golgi apparatus
   keratan sulfate I biosynthesis, precursor 18 + UDP-N-acetyl-alpha-D-glucosamine(2-) -> proton + keratan sulfate I biosynthesis, precursor 19 + UDP  (golgi apparatus)
   Genes: 100766691 or 100769077 or 100762253 or 100760456 or 100751193 or 100773213 or 103161689 or 103160327

40. galactose/N-acetylglucosamine 6-O-sulfotransferase, Golgi apparatus
   keratan sulfate I biosynthesis, precursor 19 + 3'-Phosphoadenosine 5'-phosphosulfate; (2R,3S,4R,5R)-5-(6-amino-9H-purin-9-yl)-4-hydroxy-2-({[(sulfonatooxy)phosphinato]oxy}methyl)oxolan-3-yl phosphate -> proton + keratan sulfate I biosynthesis, precursor 20 + adenosine 3',5'-bismonophosphate(4-)  (golgi apparatus)
   Genes: 100767419 or 100759418 or 100770004 or 100770004

41. beta-N-acetylglucosaminylglycopeptide beta-1,4-galactosyltransferase, Golgi
   keratan sulfate I biosynthesis, precursor 20 + UDP-D-galactose(2-) -> proton + keratan sulfate I biosynthesis, precursor 21 + UDP  (golgi apparatus)
   Genes: 100689347 or 100689430 or 100689346 or 100689434

42. N-acetyllactosaminide beta-1,3-N-acetylglucosaminyltransferase, Golgi apparatus
   keratan sulfate I biosynthesis, precursor 21 + UDP-N-acetyl-alpha-D-glucosamine(2-) -> proton + keratan sulfate I biosynthesis, precursor 22 + UDP  (golgi apparatus)
   Genes: 100766691 or 100769077 or 100762253 or 100760456 or 100751193 or 100773213 or 103161689 or 103160327

43. galactose/N-acetylglucosamine 6-O-sulfotransferase, Golgi apparatus
   keratan sulfate I biosynthesis, precursor 22 + 3'-Phosphoadenosine 5'-phosphosulfate; (2R,3S,4R,5R)-5-(6-amino-9H-purin-9-yl)-4-hydroxy-2-({[(sulfonatooxy)phosphinato]oxy}methyl)oxolan-3-yl phosphate -> proton + keratan sulfate I biosynthesis, precursor 23 + adenosine 3',5'-bismonophosphate(4-)  (golgi apparatus)
   Genes: 100767419 or 100759418 or 100770004 or 100770004

44. beta-N-acetylglucosaminylglycopeptide beta-1,4-galactosyltransferase, Golgi
   keratan sulfate I biosynthesis, precursor 23 + UDP-D-galactose(2-) -> proton + keratan sulfate I biosynthesis, precursor 24 + UDP  (golgi apparatus)
   Genes: 100689347 or 100689430 or 100689346 or 100689434

45. N-acetyllactosaminide beta-1,3-N-acetylglucosaminyltransferase, Golgi apparatus
   keratan sulfate I biosynthesis, precursor 24 + UDP-N-acetyl-alpha-D-glucosamine(2-) -> proton + keratan sulfate I biosynthesis, precursor 25 + UDP  (golgi apparatus)
   Genes: 100766691 or 100769077 or 100762253 or 100760456 or 100751193 or 100773213 or 103161689 or 103160327

46. galactose/N-acetylglucosamine 6-O-sulfotransferase, Golgi apparatus
   keratan sulfate I biosynthesis, precursor 25 + 3'-Phosphoadenosine 5'-phosphosulfate; (2R,3S,4R,5R)-5-(6-amino-9H-purin-9-yl)-4-hydroxy-2-({[(sulfonatooxy)phosphinato]oxy}methyl)oxolan-3-yl phosphate -> proton + keratan sulfate I biosynthesis, precursor 26 + adenosine 3',5'-bismonophosphate(4-)  (golgi apparatus)
   Genes: 100767419 or 100759418 or 100770004 or 100770004

47. beta-N-acetylglucosaminylglycopeptide beta-1,4-galactosyltransferase, Golgi
   keratan sulfate I biosynthesis, precursor 26 + UDP-D-galactose(2-) -> proton + keratan sulfate I biosynthesis, precursor 27 + UDP  (golgi apparatus)
   Genes: 100689347 or 100689430 or 100689346 or 100689434

48. N-acetyllactosaminide beta-1,3-N-acetylglucosaminyltransferase, Golgi apparatus
   keratan sulfate I biosynthesis, precursor 27 + UDP-N-acetyl-alpha-D-glucosamine(2-) -> proton + keratan sulfate I biosynthesis, precursor 28 + UDP  (golgi apparatus)
   Genes: 100766691 or 100769077 or 100762253 or 100760456 or 100751193 or 100773213 or 103161689 or 103160327

49. galactose/N-acetylglucosamine 6-O-sulfotransferase, Golgi apparatus
   keratan sulfate I biosynthesis, precursor 28 + 3'-Phosphoadenosine 5'-phosphosulfate; (2R,3S,4R,5R)-5-(6-amino-9H-purin-9-yl)-4-hydroxy-2-({[(sulfonatooxy)phosphinato]oxy}methyl)oxolan-3-yl phosphate -> proton + keratan sulfate I biosynthesis, precursor 29 + adenosine 3',5'-bismonophosphate(4-)  (golgi apparatus)
   Genes: 100767419 or 100759418 or 100770004 or 100770004

50. beta-N-acetylglucosaminylglycopeptide beta-1,4-galactosyltransferase, Golgi
   keratan sulfate I biosynthesis, precursor 29 + UDP-D-galactose(2-) -> proton + keratan sulfate I biosynthesis, precursor 30 + UDP  (golgi apparatus)
   Genes: 100689347 or 100689430 or 100689346 or 100689434

51. N-acetyllactosaminide beta-1,3-N-acetylglucosaminyltransferase, Golgi apparatus
   keratan sulfate I biosynthesis, precursor 30 + UDP-N-acetyl-alpha-D-glucosamine(2-) -> proton + keratan sulfate I biosynthesis, precursor 31 + UDP  (golgi apparatus)
   Genes: 100766691 or 100769077 or 100762253 or 100760456 or 100751193 or 100773213 or 103161689 or 103160327

52. galactose/N-acetylglucosamine 6-O-sulfotransferase, Golgi apparatus
   keratan sulfate I biosynthesis, precursor 31 + 3'-Phosphoadenosine 5'-phosphosulfate; (2R,3S,4R,5R)-5-(6-amino-9H-purin-9-yl)-4-hydroxy-2-({[(sulfonatooxy)phosphinato]oxy}methyl)oxolan-3-yl phosphate -> proton + keratan sulfate I biosynthesis, precursor 32 + adenosine 3',5'-bismonophosphate(4-)  (golgi apparatus)
   Genes: 100767419 or 100759418 or 100770004 or 100770004

53. beta-N-acetylglucosaminylglycopeptide beta-1,4-galactosyltransferase, Golgi
   keratan sulfate I biosynthesis, precursor 32 + UDP-D-galactose(2-) -> proton + keratan sulfate I biosynthesis, precursor 33 + UDP  (golgi apparatus)
   Genes: 100689347 or 100689430 or 100689346 or 100689434

54. N-acetyllactosaminide beta-1,3-N-acetylglucosaminyltransferase, Golgi apparatus
   keratan sulfate I biosynthesis, precursor 33 + UDP-N-acetyl-alpha-D-glucosamine(2-) -> proton + keratan sulfate I biosynthesis, precursor 34 + UDP  (golgi apparatus)
   Genes: 100766691 or 100769077 or 100762253 or 100760456 or 100751193 or 100773213 or 103161689 or 103160327

55. galactose/N-acetylglucosamine 6-O-sulfotransferase, Golgi apparatus
   keratan sulfate I biosynthesis, precursor 34 + 3'-Phosphoadenosine 5'-phosphosulfate; (2R,3S,4R,5R)-5-(6-amino-9H-purin-9-yl)-4-hydroxy-2-({[(sulfonatooxy)phosphinato]oxy}methyl)oxolan-3-yl phosphate -> proton + keratan sulfate I biosynthesis, precursor 35 + adenosine 3',5'-bismonophosphate(4-)  (golgi apparatus)
   Genes: 100767419 or 100759418 or 100770004 or 100770004

56. beta-N-acetylglucosaminylglycopeptide beta-1,4-galactosyltransferase, Golgi
   keratan sulfate I biosynthesis, precursor 35 + UDP-D-galactose(2-) -> proton + keratan sulfate I biosynthesis, precursor 36 + UDP  (golgi apparatus)
   Genes: 100689347 or 100689430 or 100689346 or 100689434

Subsystem: KERATAN SULFATE SYNTHESIS